A KEGG organism pathway
Organism: Streptomyces sp. CMC78 (Prokaryotes > Bacteria > Actinomycetota > Streptomyces)
Genes are placed on KEGG's reference pathway by orthology. The organism may not use every step.
Only part of this genome's gene assignments is listed here.

Reactions
- Malonyl-[acp] methyl ester => 3-Ketoglutaryl-[acp] methyl ester. Malonyl-[acp] methyl ester + Malonyl-[acyl-carrier protein] <=> 3-Ketoglutaryl-[acp] methyl ester + CO2 + Acyl-carrier protein (R10115, EC 2.3.1.179). Catalysed by 3-oxoacyl-[acyl-carrier-protein] synthase II: fabF (SCMC78_09960), SCMC78_53230.
- Glutaryl-[acp] methyl ester => 3-Ketopimeloyl-[acp] methyl ester. Glutaryl-[acp] methyl ester + Malonyl-[acyl-carrier protein] <=> 3-Ketopimeloyl-[acp] methyl ester + CO2 + Acyl-carrier protein (R10119, EC 2.3.1.179). Catalysed by 3-oxoacyl-[acyl-carrier-protein] synthase II: fabF, SCMC78_53230.
- 7,8-Diaminononanoate => Dethiobiotin. ATP + 7,8-Diaminononanoate + CO2 <=> ADP + Orthophosphate + Dethiobiotin (R03182, EC 6.3.3.3). Catalysed by dethiobiotin synthetase: bioD (SCMC78_66260).
- Dethiobiotin => Biotin. Dethiobiotin + Sulfur donor + 2 S-Adenosyl-L-methionine + 2 e- + 2 H+ <=> Biotin + 2 L-Methionine + 2 5'-Deoxyadenosine (R01078, EC 2.8.1.6). Catalysed by biotin synthase: bioB (SCMC78_66280).
- 8-Amino-7-(carboxyamino)nonanoate => Dethiobiotin. 8-Amino-7-(carboxyamino)nonanoate + ATP <=> Dethiobiotin + ADP + Orthophosphate (R12934, EC 6.3.3.3). Catalysed by dethiobiotin synthetase: bioD.

The pathway described above: Biotin metabolism - Streptomyces sp. CMC78
KEGG pathway stcm00780
Class: Metabolism > Metabolism of cofactors and vitamins

Modules complete in this genome
- Biotin biosynthesis, pimeloyl-ACP/CoA => biotin (M00123)
